One subsystem of Borrelia_burgdorferi_B31_SEED_model (dengxiao01/model_contorl), a genome-scale metabolic model of Borreliella burgdorferi B31: 5 reactions and 3 genes.
The model file names no subsystems; reactions are grouped by the subsystem or pathway that their identifiers have in BiGG, VMH, KEGG or MetaCyc, so a group may be only a fragment of its pathway.

1. mnxr146661c3, EC 2.4.1.227
   UDP + H(+) + beta-D-GlcNAc-(1->4)-Mur2Ac(oyl-L-Ala-gamma-D-Glu-L-Lys-D-Ala-D-Ala)-di-trans,octa-cis-undecaprenyl diphosphate ⇌ UDP-N-acetyl-alpha-D-glucosamine + Mur2Ac(oyl-L-Ala-gamma-D-Glu-L-Lys-D-Ala-D-Ala)-di-trans,octa-cis-undecaprenyl diphosphate  (cytoplasm)
   Genes: peg.1151

2. mnxr151860c3, EC 2.4.1.227
   UDP + H(+) + di-trans-octa-cis-undecaprenyl diphospho-[N-acetyl-alpha-D-glucosaminyl-(1->4)]-N-acetyl-alpha-D-muramoyl-L-alanyl-D-glutamyl-meso-2,6-diaminopimeloyl-D-alanyl-D-alanine ⇌ UDP-N-acetyl-alpha-D-glucosamine + di-trans-octa-cis-undecaprenyl diphospho-N-acetyl-alpha-D-muramoyl-L-alanyl-D-glutamyl-meso-2,6-diaminopimeloyl-D-alanyl-D-alanine  (cytoplasm)
   Genes: peg.1151

3. mnxr145902c3, EC 2.7.8.13
   UMP + di-trans-octa-cis-undecaprenyl diphospho-N-acetyl-alpha-D-muramoyl-L-alanyl-D-glutamyl-meso-2,6-diaminopimeloyl-D-alanyl-D-alanine ⇌ UDP-N-acetylmuramoyl-L-alanyl-D-glutamyl-6-carboxy-L-lysyl-D-alanyl- D-alanine + all-trans-undecaprenyl phosphate  (cytoplasm)
   Genes: peg.687

4. mnxr151527c3, EC 2.7.8.13
   UMP + Mur2Ac(oyl-L-Ala-gamma-D-Glu-L-Lys-D-Ala-D-Ala)-di-trans,octa-cis-undecaprenyl diphosphate ⇌ UDP-N-acetyl-alpha-D-muramoyl-L-alanyl-gamma-D-glutamyl-L-lysyl-D-alanyl-D-alanine + all-trans-undecaprenyl phosphate  (cytoplasm)
   Genes: peg.687

5. mnxr195399c3, EC 3.6.1.27
   di-trans,octa-cis-undecaprenyl diphosphate + H2O → H(+) + all-trans-undecaprenyl phosphate + phosphate  (cytoplasm)
   Genes: peg.642

Genes: peg.687, peg.1151, peg.642

Subsystem: Peptidoglycan biosynthesis